Fatty acid elongation in Mus musculus
Subsystem of iMM1415 (opencobra/m_model_collection), a genome-scale metabolic model of Mus musculus. It holds 25 reactions and 5 genes.
The model file names no subsystems; reactions are grouped by the subsystem or pathway that their identifiers have in BiGG, VMH, KEGG or MetaCyc, so a group may be only a fragment of its pathway.

1. Fatty acyl-CoA desaturase (n-C18:2CoA -> n-C18:3CoA) (DESAT18_10)
   H+ + O2 + Alpha-Linolenoyl-CoA + NADH → 2 H2O + NAD+ + Stearidonyl coenzyme A  (cytosol)
   Genes: Fads2

2. Fatty-acyl-CoA elongation (n-C20:4CoA) (FAEL184)
   O2 + Malonyl CoA C24H33N7O19P3S + 4 NADPH + 5 H+ + Stearidonyl coenzyme A → 3 H2O + CO2 + Eicosatetranoyl coenzyme A + 4 NADP+ + CoA  (cytosol)
   Genes: Elovl4

3. Fatty acyl-CoA desaturase (n-C20:4CoA -> n-C20:5CoA) (DESAT20_2)
   H+ + O2 + Eicosatetranoyl coenzyme A + NADH → 2 H2O + NAD+ + Timnodonyl coenzyme A  (cytosol)
   Genes: Fads1

4. Fatty-acyl-CoA elongation (n-C20:5CoA) (FAEL205)
   5 H+ + Malonyl CoA C24H33N7O19P3S + 4 NADPH + O2 + Timnodonyl coenzyme A → 3 H2O + CO2 + Clupanodonyl CoA + 4 NADP+ + CoA  (cytosol)
   Genes: Elovl4

5. Linoleoyl-CoA, hydrogen-donor:oxygen oxidoreductase (DESAT18_9)
   H+ + O2 + NADH + Linoleic coenzyme A → 2 H2O + NAD+ + Gamma-linolenoyl-CoA  (cytosol)
   Genes: Fads2

6. Fatty-acyl-CoA elongation (n-C18:3CoA) (FAEL183)
   O2 + Malonyl CoA C24H33N7O19P3S + 4 NADPH + 5 H+ + Gamma-linolenoyl-CoA → 3 H2O + CO2 + Dihomo-gamma-linolenyl coenzyme A + 4 NADP+ + CoA  (cytosol)
   Genes: Elovl4

7. Fatty acyl-CoA desaturase (n-C20:3CoA -> n-C20:4CoA) (DESAT20_1)
   Dihomo-gamma-linolenyl coenzyme A + H+ + O2 + NADH → 2 H2O + NAD+ + C20:4-CoA  (cytosol)
   Genes: Fads1

8. Fatty-acyl-CoA elongation (n-C20:4CoA) (FAEL204)
   5 H+ + 4 NADPH + O2 + C20:4-CoA + Malonyl CoA C24H33N7O19P3S → 3 H2O + CO2 + Adrenyl coenzyme A + 4 NADP+ + CoA  (cytosol)
   Genes: Elovl4

9. Fatty acyl-CoA desaturase (n-C22:4CoA -> n-C22:5CoA) (DESAT22_1p)
   O2 + Adrenyl coenzyme A + NADH + H+ → Docosa-4,7,10,13,16-pentaenoyl coenzyme A + 2 H2O + NAD+  (glyoxysome)

10. Fatty acyl-CoA desaturase (n-C22:5CoA -> n-C22:6CoA) (DESAT22_2p)
   O2 + Clupanodonyl CoA + NADH + H+ → 2 H2O + Cervonyl coenzyme A + NAD+  (glyoxysome)

11. Fatty acyl-CoA desaturase (n-C24:5CoA -> n-C24:6CoA) (DESAT24_1)
   Tetracosapentaenoyl coenzyme A, n-3 + H+ + O2 + NADH → 2 H2O + NAD+ + Tetracosahexaenoyl coenzyme A  (cytosol)
   Genes: Fads2

12. Fatty acyl CoA synthase  n C80CoA   lumped reaction (FAS80COA_L), EC 2.3.1.86
   Acetyl-CoA + 3 Malonyl CoA C24H33N7O19P3S + 6 NADPH + 9 H+ → 3 H2O + 3 CO2 + Octanoyl-CoA (n-C8:0CoA) + 6 NADP+ + 3 CoA  (cytosol)
   Genes: Fasn

13. Fatty acyl CoA synthase  n C100CoA (FAS100COA), EC 2.3.1.86
   Malonyl CoA C24H33N7O19P3S + 2 NADPH + 3 H+ + Octanoyl-CoA (n-C8:0CoA) → H2O + CO2 + 2 NADP+ + CoA + Decanoyl-CoA (n-C10:0CoA)  (cytosol)
   Genes: Fasn

14. Fatty acyl CoA synthase  n C120CoA (FAS120COA), EC 2.3.1.86
   Malonyl CoA C24H33N7O19P3S + 2 NADPH + 3 H+ + Decanoyl-CoA (n-C10:0CoA) → H2O + CO2 + Dodecanoyl-CoA (n-C12:0CoA) + 2 NADP+ + CoA  (cytosol)
   Genes: Fasn

15. Fatty acyl CoA synthase  n C140CoA (FAS140COA), EC 2.3.1.86
   Malonyl CoA C24H33N7O19P3S + 2 NADPH + 3 H+ + Dodecanoyl-CoA (n-C12:0CoA) → H2O + CO2 + Tetradecanoyl-CoA (n-C14:0CoA) + 2 NADP+ + CoA  (cytosol)
   Genes: Fasn

16. Fatty acyl CoA synthase  n C160CoA (FAS160COA), EC 2.3.1.86
   Tetradecanoyl-CoA (n-C14:0CoA) + Malonyl CoA C24H33N7O19P3S + 2 NADPH + 3 H+ → H2O + CO2 + Palmitoyl-CoA (n-C16:0CoA) + 2 NADP+ + CoA  (cytosol)
   Genes: Fasn

17. Palmitoyl-CoA desaturase (n-C16:0CoA -> n-C16:1CoA) (DESAT16_2)
   O2 + Palmitoyl-CoA (n-C16:0CoA) + H+ + NADH → 2 H2O + NAD+ + Hexadecenoyl-CoA (n-C16:1CoA)  (cytosol)
   Genes: Scd1

18. Fatty acyl CoA synthase  n C180CoA (FAS180COA), EC 2.3.1.86
   Malonyl CoA C24H33N7O19P3S + Palmitoyl-CoA (n-C16:0CoA) + 3 H+ + 2 NADPH → H2O + CO2 + 2 NADP+ + CoA + Stearoyl-CoA (n-C18:0CoA)  (cytosol)
   Genes: Fasn

19. Stearoyl-CoA desaturase (n-C18:0CoA -> n-C18:1CoA) (DESAT18_3)
   H+ + O2 + NADH + Stearoyl-CoA (n-C18:0CoA) → 2 H2O + Octadecenoyl-CoA (n-C18:1CoA) + NAD+  (cytosol)
   Genes: Scd1

20. Fatty acyl-CoA desaturase (n-C18:1CoA -> n-C18:2CoA) (DESAT18_6)
   O2 + Octadecenoyl-CoA (n-C18:1CoA) + H+ + NADH → 2 H2O + Linoelaidyl coenzyme A + NAD+  (cytosol)
   Genes: Fads2

21. Stearoyl-CoA desaturase (n-C18:0CoA -> n-C18:1CoA) (DESAT18_4)
   H+ + O2 + NADH + Stearoyl-CoA (n-C18:0CoA) → 2 H2O + NAD+ + Vaccenyl coenzyme A  (cytosol)
   Genes: Scd1

22. Fatty acyl-CoA desaturase (n-C18:1CoA -> n-C18:2CoA) (DESAT18_7)
   O2 + H+ + NADH + Vaccenyl coenzyme A → 2 H2O + Linoelaidyl coenzyme A + NAD+  (cytosol)
   Genes: Fads2

23. Stearoyl-CoA desaturase (n-C18:0CoA -> n-C18:1CoA) (DESAT18_5)
   H+ + O2 + NADH + Stearoyl-CoA (n-C18:0CoA) → 2 H2O + Trans-Octadec-2-enoyl-CoA + NAD+  (cytosol)
   Genes: Scd1

24. Fatty acyl-CoA desaturase (n-C18:1CoA -> n-C18:2CoA) (DESAT18_8)
   Trans-Octadec-2-enoyl-CoA + H+ + O2 + NADH → 2 H2O + Linoelaidyl coenzyme A + NAD+  (cytosol)
   Genes: Fads2

25. B-ketoacyl synthetase (palmitate, n-C16:0) (KAS8), EC 2.3.1.41, 2.3.1.85
   Acetyl-CoA + 7 Malonyl CoA C24H33N7O19P3S + 14 NADPH + 20 H+ → 6 H2O + 7 CO2 + Hexadecanoate (n-C16:0) + 14 NADP+ + 8 CoA  (cytosol)
   Genes: Fasn

Genes: Scd1, Fads2, Fads1, Elovl4, Fasn